Anaplerotic Reactions in an organism or community that the file does not name
Subsystem of GCF_012271835.1 (pascalaldo/bigg_models_data), a genome-scale metabolic model of an organism or community that the file does not name. It holds 3 reactions and 3 genes.
The model file names no subsystems; reactions are grouped by the subsystem or pathway that their identifiers have in BiGG, VMH, KEGG or MetaCyc, so a group may be only a fragment of its pathway.

- L-Malate + NAD+ → CO2 + NADH + Pyruvate in the cytosol. Malic enzyme (NAD) (EC 1.1.1.38, 1.1.1.39), encoded by CLOINNGCF_012271835_07120. Rhea 12653, 12654; KEGG R00214; MetaNetX MNXR101446.
- L-Malate + NADP+ → CO2 + NADPH + Pyruvate in the cytosol. Malic enzyme (NADP) (EC 1.1.1.40), encoded by CLOINNGCF_012271835_07120. Rhea 18253, 18254; KEGG R00216; MetaNetX MNXR101443.
- H2O + Diphosphate → H+ + 2 Phosphate in the cytosol. Inorganic diphosphatase (EC 3.6.1.1), encoded by CLOINNGCF_012271835_06075 or CLOINNGCF_012271835_06915. Rhea 24576, 24577; KEGG R00004; MetaNetX MNXR100808.